Glyoxylate Metabolism in Bacillus cytotoxicus NVH 391 98
Subsystem of EMBL GEMs Bacillus cytotoxicus NVH 391 98, a genome-scale metabolic model of Bacillus cytotoxicus NVH 391 98. It holds 3 reactions and 2 genes.
The model file names no subsystems; reactions are grouped by the subsystem or pathway that their identifiers have in BiGG, VMH, KEGG or MetaCyc, so a group may be only a fragment of its pathway.

1. Glycerate kinase, EC 2.7.1.31
   ATP + (R)-Glycerate => 3-Phospho-D-glycerate + ADP + H+  (cytosol)
   Genes: WP_011983281.1

2. Glycolate dehydrogenase (NAD), EC 1.1.1.79
   Glyoxylate + H+ + NADH => Glycolate + NAD+  (cytosol)
   Genes: WP_012095969.1

3. Glycolate dehydrogenase (NADP), EC 1.1.1.79
   Glyoxylate + H+ + NADPH => Glycolate + NADP+  (cytosol)
   Genes: WP_012095969.1